KBase model GCF_000145255.1: D-Glutamine and D-glutamate metabolism
Organism: Gallionella capsiferriformans ES-2
3 reactions and 3 genes.
The model file names no subsystems; reactions are grouped by the subsystem or pathway that their identifiers have in BiGG, VMH, KEGG or MetaCyc, so a group may be only a fragment of its pathway.

1. UDP-N-acetylmuramate:L-alanine ligase (ADP-forming) (rxn02286_c0), EC 6.3.2.8
   ATP + L-Alanine + UDP-MurNAc => ADP + Phosphate + H+ + UDP-N-acetylmuramoyl-L-alanine  (cytosol)
   Genes: GALF_RS01710

2. UDP-N-acetylmuramoyl-L-alanine:D-glutamate ligase(ADP-forming) (rxn02008_c0), EC 6.3.2.9
   ATP + D-Glutamate + UDP-N-acetylmuramoyl-L-alanine => ADP + Phosphate + H+ + UDP-N-acetylmuramoyl-L-alanyl-D-glutamate  (cytosol)
   Genes: GALF_RS01695

3. glutamate racemase (rxn00193_c0), EC 5.1.1.3
   L-Glutamate <=> D-Glutamate  (cytosol)
   Genes: GALF_RS00535